One subsystem of R_gnavus (DriesClose/Validation-PaRMMoSaHN), a genome-scale metabolic model of an organism or community that the file does not name: 5 reactions and 1 gene.

- NADP + 7beta-Hydroxysteroid <-> H+ + NADPH + 7-Oxosteroid in the cytosol. 7beta-Hydroxysteroid:NADP+ 7-oxidoreductase (EC 1.1.1.201), encoded by BPNJPA_00585.
- H+ + NADPH + 3alpha,12alpha-Dihydroxy-7-oxo-5beta-cholanate <-> NADP + Ursocholate in the cytosol. 7beta-hydroxysteroid dehydrogenase (EC 1.1.1.201), encoded by BPNJPA_00585.
- H+ + NADPH + (3alpha,5beta)-3-hydroxy-7-oxocholan-24-oate -> NADP + Ursodiol in the cytosol. 7-hydroxysteroid dehydrogenase (EC 1.1.1.201), encoded by BPNJPA_00585.
- H+ [cytosol] + NADH [cytosol] + 3alpha,12alpha-Dihydroxy-7-oxo-5beta-cholanate [extracellular space] <-> NAD [cytosol] + Ursocholate [extracellular space]. 7-beta hydroxysteroid dehydrogenase, NAD+ dependent, ursocholate specific (EC 1.1.1.201), encoded by BPNJPA_00585.
- H+ [cytosol] + NADH [cytosol] + (3alpha,5beta)-3-hydroxy-7-oxocholan-24-oate [extracellular space] -> NAD [cytosol] + Ursodiol [extracellular space]. 7-beta hydroxysteroid dehydrogenase, NAD+ dependent (EC 1.1.1.201), encoded by BPNJPA_00585.

Subsystem: ursodeoxycholate biosynthesis (bacteria)